G_Biosynthesis of steroids in an organism or community that the file does not name
Subsystem of H. lacustris strain nies (asaldivar93/haematococcus_lacustris), a genome-scale metabolic model of an organism or community that the file does not name. It holds 25 reactions and 8 genes.

reaction | equation | compartment | EC | gene rule | PMID
4,4-dimethyl-5alpha-cholesta-8,24-dien-3beta-ol:NADP+ D14-oxidoreductase | 4,4-Dimethyl-5alpha-cholesta-8,14,24-trien-3beta-ol + H+ + Nicotinamide adenine dinucleotide phosphate - reduced <=> 4,4-dimethyl-5alpha-cholesta-8,24-dien-3beta-ol + Nicotinamide adenine dinucleotide phosphate | cytoplasm | - | - | -
4alpha-methylzymosterol-4-carboxylate 3-dehydrogenase (decarboxylating) | 4alpha-Methylzymosterol-4-carboxylate + Nicotinamide adenine dinucleotide phosphate => 3-Keto-4-methylzymosterol + CO2 + Nicotinamide adenine dinucleotide phosphate - reduced | cytoplasm | - | GFH13078.1 | -
4alpha-methylzymosterol reductase | 3-Keto-4-methylzymosterol + 2 H2O + Nicotinamide adenine dinucleotide phosphate <=> 4alpha-Methylzymosterol + H+ + Nicotinamide adenine dinucleotide phosphate - reduced + O2 | cytoplasm | - | - | -
4alpha-methylzymosterol demethylase | 4alpha-Methylzymosterol + H+ + 2 Nicotinamide adenine dinucleotide phosphate - reduced + 2 O2 <=> Formate + 2 H2O + 2 Nicotinamide adenine dinucleotide phosphate + Zymosterol | cytoplasm | - | - | -
cycloeucalenol synthase | 2 H+ + 24-Methylenecycloartanol + Nicotinamide adenine dinucleotide phosphate - reduced + 2 O2 <=> Cycloeucalenol + Formate + 2 H2O + Nicotinamide adenine dinucleotide phosphate | cytoplasm | - | - | -
delta8,24-cholestadien-3beta-ol delta7-delta8-isomerase | Zymosterol => 5alpha-Cholesta-7,24-dien-3beta-ol | cytoplasm | 5.3.3.5 | - | -
5alpha-cholesta-7,24-dien-3beta-ol D24-reductase | 5alpha-Cholesta-7,24-dien-3beta-ol + H+ + Nicotinamide adenine dinucleotide phosphate - reduced => Lathosterol + Nicotinamide adenine dinucleotide phosphate | cytoplasm | 1.3.1.72 | - | -
7-dehydrodesmosterol desaturase | 5alpha-Cholesta-7,24-dien-3beta-ol + Flavin adenine dinucleotide oxidized <=> 7-Dehydrodesmosterol + Flavin adenine dinucleotide reduced | cytoplasm | - | - | -
7-dehydroesmosterol reductase | 7-Dehydrodesmosterol + H+ + Nicotinamide adenine dinucleotide phosphate - reduced => Cholesta-5,7-dien-3beta-ol + Nicotinamide adenine dinucleotide phosphate | cytoplasm | 1.3.1.72 | - | -
vitamin D3 synthesis (non-enzymatic, UV-light requiring) | Cholesta-5,7-dien-3beta-ol + photon (281 to 306 nm, UVB) => Vitamin D3 | cytoplasm | - | - | -
desmosterol desaturase | 7-Dehydrodesmosterol + Flavin adenine dinucleotide reduced <=> Desmosterol + Flavin adenine dinucleotide oxidized | cytoplasm | - | - | -
desmosterol reductase | Desmosterol + H+ + Nicotinamide adenine dinucleotide phosphate - reduced => Cholesterol + Nicotinamide adenine dinucleotide phosphate | cytoplasm | 1.3.1.72 | - | -
zymosterol reductase | H+ + Nicotinamide adenine dinucleotide phosphate - reduced + Zymosterol => Nicotinamide adenine dinucleotide phosphate + Zymostenol | cytoplasm | 1.3.1.72 | - | -
5alpha-cholest-7-en-3beta-ol delta7-delta8-isomerase | Zymostenol => Lathosterol | cytoplasm | 5.3.3.5 | - | -
2-C-methyl-D-erythritol 4-phosphate cytidylyltransferase | 2-C-Methyl-D-erythritol 4-phosphate + CTP <=> 4-(Cytidine 5'-diphospho)-2-C-methyl-D-erythritol + Diphosphate | chloroplast | 2.7.7.60 | - | -
4-(cytidine 5'-diphospho)-2-C-methyl-D-erythritol kinase | 4-(Cytidine 5'-diphospho)-2-C-methyl-D-erythritol + ATP => ADP + H+ + 2-Phospho-4-(cytidine 5'-diphospho)-2-C-methyl-D-erythritol | chloroplast | 2.7.1.148 | GFH24651.1 | -
geranyl pyrophosphate synthase, chloroplast | Dimethylallyl diphosphate + Isopentenyl diphosphate => Geranyl diphosphate + H+ + Diphosphate | chloroplast | 2.5.1.1 | GFH09986.1 | -
farnesyl pyrophosphate synthase, chloroplast | Geranyl diphosphate + Isopentenyl diphosphate => trans,trans-Farnesyl diphosphate + H+ + Diphosphate | chloroplast | 2.5.1.10 | GFH09986.1 | -
geranylgeranyl diphosphate synthase | trans,trans-Farnesyl diphosphate + Isopentenyl diphosphate => Geranylgeranyl diphosphate + H+ + Diphosphate | chloroplast | - | GFH09986.1 | -
4-hydroxy-3-methylbut-2-en-1-yl diphosphate synthase | 2-C-Methyl-D-erythritol 2,4-cyclodiphosphate + Protein dithiol <=> H+ + 1-Hydroxy-2-methyl-2-butenyl 4-diphosphate + H2O + Protein disulfide | chloroplast | 1.17.4.3 | GFH28029.1 | -
homogentisate phytyltransferase | Homogentisate + Phytyl diphosphate => CO2 + 2-Methyl-6-phytylquinol + Diphosphate | chloroplast | 2.5.1.115 | GFH15485.1 | -
squalene monooxygenase | H+ + Nicotinamide adenine dinucleotide phosphate - reduced + O2 + Squalene <=> H2O + Nicotinamide adenine dinucleotide phosphate + (S)-Squalene-2,3-epoxide | cytoplasm | 1.14.13.132, 1.14.14.17, 1.14.99.7 | GFH13099.1 | -
delta-tocopherol methyltransferase | S-Adenosyl-L-methionine + delta-Tocopherol => S-Adenosyl-L-homocysteine + beta-Tocopherol + H+ | chloroplast | 2.1.1.95 | GFH12581.1 | -
beta-tocopherol methyltransferase | S-Adenosyl-L-methionine + beta-Tocopherol => S-Adenosyl-L-homocysteine + alpha-Tocopherol + H+ | chloroplast | - | GFH12581.1 or GFH29323.1 | -
gamma-tocopherol methyltransferase | S-Adenosyl-L-methionine + gamma-Tocopherol => S-Adenosyl-L-homocysteine + alpha-Tocopherol + H+ | chloroplast | 2.1.1.95 | GFH12581.1 | -